AGORA2 Lactobacillus jensenii 27 2 CHN: Squalene and cholesterol synthesis
Organism: Lactobacillus jensenii 27 2 CHN
6 reactions and 12 genes.
Reactions are grouped by the subsystem they have in other AGORA2 strains.

1. Hydroxymethylglutaryl CoA reductase (ir), EC 1.1.1.88
   2 H+ + Hydroxymethylglutaryl-CoA + 2 NADH -> CoA + (R)-mevalonate + 2 NAD+  (cytoplasm)
   Genes: HMPREF0525_RS04935

2. Mevalonate Kinase (ATP) Cytosol
   ATP + (R)-mevalonate -> (R)-5-phosphonatomevalonate(3-) + ADP + H+  (cytoplasm)
   Genes: HMPREF0525_RS03135 or WP_006587328.1 or HMPREF0525_RS07270 or WP_006586199.1

3. Phosphomevalonate Kinase, Cytosol
   (R)-5-phosphonatomevalonate(3-) + ATP -> (R)-5-Diphosphomevalonate + ADP  (cytoplasm)
   Genes: HMPREF0525_RS03145 or WP_006587329.1

4. Diphosphomevalonate Decarboxylase, Cytosol
   (R)-5-Diphosphomevalonate + ATP -> ADP + CO2 + Isopentenyl diphosphate + phosphate  (cytoplasm)
   Genes: HMPREF0525_RS03140 or WP_006586771.1

5. Isopentenyl-Diphosphate D-Isomerase, EC 5.3.3.2
   Isopentenyl diphosphate <-> Dimethylallyl diphosphate  (cytoplasm)
   Genes: HMPREF0525_RS03150

6. Hydroxymethylglutaryl CoA synthase, EC 2.3.3.10
   CoA + H+ + Hydroxymethylglutaryl-CoA <-> Acetoacetyl-CoA + Acetyl-CoA + H2O  (cytoplasm)
   Genes: WP_006587060.1 or HMPREF0525_RS04930

Genes: HMPREF0525_RS03140, WP_006586771.1, HMPREF0525_RS04935, WP_006587060.1, HMPREF0525_RS04930, HMPREF0525_RS03150, HMPREF0525_RS03135, WP_006587328.1, HMPREF0525_RS07270, WP_006586199.1, HMPREF0525_RS03145, WP_006587329.1